A KEGG organism pathway
Organism: Alexandromys fortis (reed vole) (Eukaryotes > Animals > Mammals > Rodents) (part 8 of 15)
Projected from a reference pathway through KEGG orthologs, so not all of it need apply to this organism.

Further reactions:
  Retinol <=> Retinal. Retinol + NAD+ <=> Retinal + NADH + H+ (R02124, EC 1.1.1.1, 1.1.1.105). Catalysed by S-(hydroxymethyl)glutathione dehydrogenase / alcohol dehydrogenase: 126488347, 126512462; retinol dehydrogenase / 3alpha-hydroxysteroid dehydrogenase: Dhrs9; 17beta-estradiol 17-dehydrogenase / all-trans-retinol dehydrogenase (NAD+) / 3alpha(17beta)-hydroxysteroid dehydrogenase (NAD+): 126492032; alcohol dehydrogenase 1/7: 126488345, 126491271, Adh7 (126491273), 126496003; alcohol dehydrogenase 6: 126488339; alcohol dehydrogenase 4: Adh4 (126488344); all-trans-retinol dehydrogenase (NAD+): 126486605; dehydrogenase/reductase SDR family member 7C: Dhrs7c (126514091).
  Retinal <=> beta-Carotene. beta-Carotene + Oxygen <=> 2 Retinal (R00032, EC 1.13.11.63). Catalysed by beta-carotene 15,15'-dioxygenase: Bco1 (126502803).
  Retinal <=> Retinoate. Retinal + NAD+ + H2O <=> Retinoate + NADH + H+ (R02123, EC 1.2.1.36). Catalysed by retinal dehydrogenase: Aldh1a2 (126491277), Aldh1a3 (126505902), 126510746, 126510749, 126510753, 126510763, 126510784.
  Retinoate <=> all-trans-4-Hydroxyretinoic acid. Retinoate + [Reduced NADPH---hemoprotein reductase] + Oxygen <=> all-trans-4-Hydroxyretinoic acid + [Oxidized NADPH---hemoprotein reductase] + H2O (R08392, EC 1.14.14.1, 1.14.14.-). Catalysed by cytochrome P450 family 1 subfamily A1: 126507531; cytochrome P450 family 1 subfamily A2: 126507532, 126507533, 126507534; cytochrome P450 family 2 subfamily A: 126491011, 126491012, 126491013, 126491017, 126492534, 126492562; cytochrome P450 family 2 subfamily B: 126491014, 126491015, 126491016, 126491474, 126492551, 126492557, 126492560, 126494574, 126494580; cytochrome P450 family 2 subfamily C: 126503086, 126511071, 126511077, 126511085; cytochrome P450 family 2 subfamily S1: Cyp2s1 (126494583); cytochrome P450 family 2 subfamily W1: Cyp2w1 (126514363); cytochrome P450 family 3 subfamily A: 126492995, 126492996, 126492997, 126495128, 126495325, 126495330, 126495331, 126495469; cytochrome P450 family 26 subfamily A: Cyp26a1 (126511131); cytochrome P450 family 26 subfamily B: Cyp26b1 (126515368); cytochrome P450 family 26 subfamily C: Cyp26c1 (126511142).
  Retinal <=> Retinoate. Retinal + Oxygen + H2O <=> Retinoate + Hydrogen peroxide (R02125, EC 1.2.3.1). Catalysed by aldehyde oxidase: 126511776, 126511844, 126511892.
  Links Retinol and Retinyl ester. Acyl-CoA + Retinol <=> CoA + Retinyl ester (R02366, EC 2.3.1.76). Catalysed by diacylglycerol O-acyltransferase 1: Dgat1; diacylglycerol O-acyltransferase 2-like protein 4: Awat2.
  Links Retinyl ester and 11-cis-Retinol. Retinyl ester + H2O <=> 11-cis-Retinol + Fatty acid (R08388, EC 3.1.1.64). Catalysed by retinoid isomerohydrolase / lutein isomerase: Rpe65 (126506141).
  11-cis-Retinol <=> 11-cis-Retinyl palmitate. Palmitoyl-CoA + 11-cis-Retinol <=> CoA + 11-cis-Retinyl palmitate (R08381, EC 2.3.1.76). Catalysed by diacylglycerol O-acyltransferase 1: Dgat1.
  11-cis-Retinol <=> 11-cis-Retinyl palmitate. Palmitoylphosphatidylcholine + 11-cis-Retinol <=> 11-cis-Retinyl palmitate + 2-Acyl-sn-glycero-3-phosphocholine (R08389, EC 2.3.1.135). Catalysed by phosphatidylcholine-retinol O-acyltransferase: Lrat (126511608).
  Retinol <=> Retinal. Retinol + NADP+ <=> Retinal + NADPH + H+ (R08379, EC 1.1.1.300, 1.1.1.-). Catalysed by short-chain dehydrogenase/reductase 3: Dhrs3 (126508156); dehydrogenase/reductase SDR family member 4: 126490879; retinol dehydrogenase 8: Rdh8 (126490535); retinol dehydrogenase 10: Rdh10 (126501428); retinol dehydrogenase 11: Rdh11 (126511396); retinol dehydrogenase 12: Rdh12 (126511471); retinol dehydrogenase 13: Rdh13 (126493678), 126493690.
  Links Retinol and Retinyl ester. Phosphatidylcholine + Retinol <=> 2-Acyl-sn-glycero-3-phosphocholine + Retinyl ester (R08387, EC 2.3.1.135). Catalysed by phosphatidylcholine-retinol O-acyltransferase: Lrat.
  CoA <=> Acyl-carrier protein. CoA + Apo-[acyl-carrier protein] <=> Adenosine 3',5'-bisphosphate + Acyl-carrier protein (R01625, EC 2.7.8.-). Catalysed by 4'-phosphopantetheinyl transferase: Aasdhppt (126495601).
  Pantetheine 4'-phosphate <=> Dephospho-CoA. Dephospho-CoA + H2O <=> Pantetheine 4'-phosphate + AMP (R03036, EC 3.6.1.9). Catalysed by ectonucleotide pyrophosphatase/phosphodiesterase family member 1/3: Enpp1 (126493695), Enpp3 (126493696).
  Acetyl-CoA <=> Malonyl-CoA. Malonyl-CoA <=> Acetyl-CoA + CO2 (R00233, EC 4.1.1.9). Catalysed by malonyl-CoA decarboxylase: Mlycd (126502842).
  Malonyl-CoA <=> Very-long-chain 3-oxoacyl-CoA. Very-long-chain acyl-CoA + Malonyl-CoA <=> Very-long-chain 3-oxoacyl-CoA + CO2 + CoA (R10825, EC 2.3.1.199). Catalysed by elongation of very long chain fatty acids protein 6: Elovl6; elongation of very long chain fatty acids protein 2: Elovl2 (126501541); elongation of very long chain fatty acids protein 5: Elovl5 (126490023); elongation of very long chain fatty acids protein 1: Elovl1 (126513158); elongation of very long chain fatty acids protein 3: Elovl3 (126503016); elongation of very long chain fatty acids protein 4: Elovl4 (126491674); elongation of very long chain fatty acids protein 7: Elovl7 (126512571).
  Acetoacetyl-CoA <=> Acetoacetate. Succinyl-CoA + Acetoacetate <=> Succinate + Acetoacetyl-CoA (R00410, EC 2.8.3.5). Catalysed by 3-oxoacid CoA-transferase: Oxct1 (126499734), 126513048, 126513182.
  Acetoacetyl-CoA <=> Acetoacetate. ATP + Acetoacetate + CoA <=> AMP + Diphosphate + Acetoacetyl-CoA (R01357, EC 6.2.1.16). Catalysed by acetoacetyl-CoA synthetase: Aacs (126504263).
  Cholesterol <=> Cholesterol sulfate. Cholesterol + Sulfate <=> Cholesterol sulfate + H2O (R08941, EC 3.1.6.2). Catalysed by steryl-sulfatase: Sts (126488878).
  Cholesterol <=> Cholesterol sulfate. Cholesterol + 3'-Phosphoadenylyl sulfate <=> Cholesterol sulfate + Adenosine 3',5'-bisphosphate (R08977, EC 2.8.2.2). Catalysed by alcohol sulfotransferase: Sult2b1 (126488158).
  3alpha,7alpha-Dihydroxy-5beta-cholestane <=> 3alpha,7alpha,12alpha-Trihydroxy-5beta-cholestane. 3alpha,7alpha-Dihydroxy-5beta-cholestane + [Reduced NADPH---hemoprotein reductase] + Oxygen <=> 3alpha,7alpha,12alpha-Trihydroxy-5beta-cholestane + [Oxidized NADPH---hemoprotein reductase] + H2O (R07204, EC 1.14.14.139). Catalysed by sterol 12-alpha-hydroxylase: Cyp8b1.
  Chenodeoxycholoyl-CoA <=> Chenodeoxycholate. Chenodeoxycholoyl-CoA + AMP + Diphosphate <=> Chenodeoxycholate + CoA + ATP (R08743, EC 6.2.1.7). Catalysed by solute carrier family 27 (fatty acid transporter), member 5: Slc27a5.
  Episterol <=> 5,7,24(28)-Ergostatrienol. Episterol + 2 Ferrocytochrome b5 + Oxygen + 2 H+ <=> 5,7,24(28)-Ergostatrienol + 2 Ferricytochrome b5 + 2 H2O (R07505). Catalysed by Delta7-sterol 5-desaturase: Sc5d.
  24-Methylenecholesterol <=> 24-epi-Campesterol. 24-Methylenecholesterol + NADPH + H+ <=> 24-epi-Campesterol + NADP+ (R11096, EC 1.3.1.-). Catalysed by Delta24-sterol reductase: Dhcr24.
  beta-Alanine <=> beta-Alanyl-L-lysine. ATP + L-Lysine + beta-Alanine <=> ADP + Orthophosphate + beta-Alanyl-L-lysine (R00910, EC 6.3.2.11). Catalysed by carnosine synthase: Carns1 (126498508).
  beta-Alanine <=> Carnosine. ATP + L-Histidine + beta-Alanine <=> ADP + Orthophosphate + Carnosine (R01164, EC 6.3.2.11). Catalysed by carnosine synthase: Carns1.
  Carnosine <=> beta-Alanyl-N(pi)-methyl-L-histidine. S-Adenosyl-L-methionine + Carnosine <=> S-Adenosyl-L-homocysteine + beta-Alanyl-N(pi)-methyl-L-histidine (R02144, EC 2.1.1.22). Catalysed by carnosine N-methyltransferase: Carnmt1 (126511720).
  beta-Alanine <=> Carnosine. Carnosine + H2O <=> beta-Alanine + L-Histidine (R01166, EC 3.4.13.18, 3.4.13.20). Catalysed by beta-Ala-His dipeptidase: Cndp1 (126496121); cytosolic nonspecific dipeptidase: Cndp2 (126507749).
  beta-Alanine + N(pi)-Methyl-L-histidine <=> beta-Alanyl-N(pi)-methyl-L-histidine. ATP + N(pi)-Methyl-L-histidine + beta-Alanine <=> ADP + Orthophosphate + beta-Alanyl-N(pi)-methyl-L-histidine (R03286, EC 6.3.2.11). Catalysed by carnosine synthase: Carns1.
  beta-Alanine + N(pi)-Methyl-L-histidine <=> beta-Alanyl-N(pi)-methyl-L-histidine. beta-Alanyl-N(pi)-methyl-L-histidine + H2O <=> beta-Alanine + N(pi)-Methyl-L-histidine (R03288, EC 3.4.13.20). Catalysed by beta-Ala-His dipeptidase: Cndp1.
  3-Oxopropanoate <=> beta-Alanine. beta-Alanine + 2-Oxoglutarate <=> 3-Oxopropanoate + L-Glutamate (R00908, EC 2.6.1.19). Catalysed by 4-aminobutyrate aminotransferase / (S)-3-amino-2-methylpropionate transaminase: Abat.
  Propanoyl-CoA <=> (S)-Methylmalonyl-CoA. (S)-Methylmalonyl-CoA <=> Propanoyl-CoA + CO2 (R00923, EC 4.1.1.-). Catalysed by ethylmalonyl-CoA/methylmalonyl-CoA decarboxylase: Echdc1 (126499119).
  Methylmalonate <=> (R)-Methylmalonyl-CoA. Methylmalonate + CoA + ATP <=> (R)-Methylmalonyl-CoA + AMP + Diphosphate (R03383, EC 6.2.1.-). Catalysed by malonyl-CoA/methylmalonyl-CoA synthetase: Acsf3 (126515517).
  Propanoyl-CoA <=> 2-Methylacetoacetyl-CoA. Propanoyl-CoA + Acetyl-CoA <=> CoA + 2-Methylacetoacetyl-CoA (R00927, EC 2.3.1.16). Catalysed by acetyl-CoA acyltransferase 2: Acaa2; acetyl-CoA acyltransferase: Hadhb; acetyl-CoA acyltransferase 1: 126501080, 126501131.
  Propanoyl-CoA <=> Enzyme N6-(S-propyldihydrolipoyl)lysine. Propanoyl-CoA + Enzyme N6-(dihydrolipoyl)lysine <=> CoA + Enzyme N6-(S-propyldihydrolipoyl)lysine (R10998, EC 2.3.1.168). Catalysed by 2-oxoisovalerate dehydrogenase E2 component (dihydrolipoyl transacylase): Dbt.
  2,5-Dichloro-4-oxohex-2-enedioate <=> 2,5-Dichloro-carboxymethylenebut-2-en-4-olide. 2,5-Dichloro-carboxymethylenebut-2-en-4-olide + H2O <=> 2,5-Dichloro-4-oxohex-2-enedioate (R06835, EC 3.1.1.45). Catalysed by carboxymethylenebutenolidase: Cmbl (126503242).
  L-Glutamate <=> L-Glutamine. L-Glutamine + H2O <=> L-Glutamate + Ammonia (R00256, EC 3.5.1.2, 6.3.5.5). Catalysed by glutaminase: Gls2 (126492025), Gls (126511874); carbamoyl-phosphate synthase / aspartate carbamoyltransferase / dihydroorotase: Cad.
  2-Oxoglutaramate <=> 2-Oxoglutarate. 2-Oxoglutaramate + H2O <=> 2-Oxoglutarate + Ammonia (R00269, EC 3.5.1.3). Catalysed by omega-amidase: Nit2 (126505591).
  L-Glutamate <=> (S)-1-Pyrroline-5-carboxylate. (S)-1-Pyrroline-5-carboxylate + NAD+ + 2 H2O <=> L-Glutamate + NADH + H+ (R00707, EC 1.2.1.88). Catalysed by 1-pyrroline-5-carboxylate dehydrogenase: Aldh4a1.
  2-Oxoglutarate <=> L-Glutamate. L-Glutamate + NAD+ + H2O <=> 2-Oxoglutarate + Ammonia + NADH + H+ (R00243, EC 1.4.1.3). Catalysed by glutamate dehydrogenase (NAD(P)+): Glud1.
  Glycine + 2-Oxoglutarate <=> Glyoxylate + L-Glutamate. Glycine + H2O + Oxygen <=> Glyoxylate + Ammonia + Hydrogen peroxide (R00366, EC 1.4.3.3). Catalysed by D-amino-acid oxidase: Dao (126488004).
  Glyoxylate <=> Glycolate. Glycolate + NADP+ <=> Glyoxylate + NADPH + H+ (R00465, EC 1.1.1.79). Catalysed by glyoxylate/hydroxypyruvate reductase: Grhpr.
  Glyoxylate <=> (4R)-4-Hydroxy-2-oxoglutarate. (4R)-4-Hydroxy-2-oxoglutarate <=> Pyruvate + Glyoxylate (R00471, EC 4.1.3.16). Catalysed by 4-hydroxy-2-oxoglutarate aldolase: Hoga1 (126504665).
  (4R)-4-Hydroxy-2-oxoglutarate <=> L-erythro-4-Hydroxyglutamate. L-erythro-4-Hydroxyglutamate + 2-Oxoglutarate <=> (4R)-4-Hydroxy-2-oxoglutarate + L-Glutamate (R05052, EC 2.6.1.1). Catalysed by aspartate aminotransferase, cytoplasmic: Got1l1, Got1; aspartate aminotransferase, mitochondrial: Got2.
  L-erythro-4-Hydroxyglutamate <=> L-1-Pyrroline-3-hydroxy-5-carboxylate. L-1-Pyrroline-3-hydroxy-5-carboxylate + NAD+ + 2 H2O <=> L-erythro-4-Hydroxyglutamate + NADH + H+ (R04444, EC 1.2.1.88). Catalysed by 1-pyrroline-5-carboxylate dehydrogenase: Aldh4a1.
  L-erythro-4-Hydroxyglutamate <=> L-1-Pyrroline-3-hydroxy-5-carboxylate. L-1-Pyrroline-3-hydroxy-5-carboxylate + NADP+ + 2 H2O <=> L-erythro-4-Hydroxyglutamate + NADPH + H+ (R04445, EC 1.2.1.88). Catalysed by 1-pyrroline-5-carboxylate dehydrogenase: Aldh4a1.
  L-erythro-4-Hydroxyglutamate <=> L-4-Hydroxyglutamate semialdehyde. L-erythro-4-Hydroxyglutamate + NADH + H+ <=> L-4-Hydroxyglutamate semialdehyde + NAD+ + H2O (R05051, EC 1.2.1.88). Catalysed by 1-pyrroline-5-carboxylate dehydrogenase: Aldh4a1.
  L-Serine + Glyoxylate <=> Glycine + Hydroxypyruvate. L-Serine + Pyruvate <=> Hydroxypyruvate + L-Alanine (R00585, EC 2.6.1.51). Catalysed by alanine-glyoxylate transaminase / serine-glyoxylate transaminase / serine-pyruvate transaminase: Agxt.
  Pyridoxine <=> Pyridoxine phosphate. ATP + Pyridoxine <=> ADP + Pyridoxine phosphate (R01909, EC 2.7.1.35). Catalysed by pyridoxine kinase: Pdxk (126500529).
  Pyridoxine <=> Pyridoxine phosphate. Pyridoxine + Orthophosphate <=> Pyridoxine phosphate + H2O (R01911, EC 3.1.3.74). Catalysed by pyridoxal phosphatase: 126491993, Pdxp (126515834); pyridoxal phosphate phosphatase PHOSPHO2: Phospho2 (126489267), 126515922.
  Hydroxypyruvate <=> 2-Hydroxy-3-oxopropanoate (R01394, EC 5.3.1.22). Catalysed by hydroxypyruvate isomerase: Hyi (126513060).
  Glycine <=> L-2-Amino-3-oxobutanoic acid. Acetyl-CoA + Glycine <=> CoA + L-2-Amino-3-oxobutanoic acid (R00371, EC 2.3.1.29). Catalysed by glycine C-acetyltransferase: Gcat (126515745).
  Glycine <=> L-Threonine. L-Threonine <=> Glycine + Acetaldehyde (R00751, EC 4.1.2.48). Catalysed by threonine aldolase: 126500504.
  L-Threonine <=> L-2-Amino-3-oxobutanoic acid. L-Threonine + NAD+ <=> L-2-Amino-3-oxobutanoic acid + NADH + H+ (R01465, EC 1.1.1.103). Catalysed by threonine 3-dehydrogenase: 126507665.
  L-Aspartate <=> N-Acetyl-L-aspartate. Acetyl-CoA + L-Aspartate <=> CoA + N-Acetyl-L-aspartate (R00487, EC 2.3.1.17). Catalysed by aspartate N-acetyltransferase: Aspnat (126500862).
  L-Aspartate <=> N-Acetyl-L-aspartate. N-Acetyl-L-aspartate + H2O <=> Acetate + L-Aspartate (R00488, EC 3.5.1.15). Catalysed by aspartoacylase: Aspa (126514026).
  D-Aspartate <=> Oxaloacetate. D-Aspartate + H2O + Oxygen <=> Oxaloacetate + Ammonia + Hydrogen peroxide (R00359, EC 1.4.3.1). Catalysed by D-aspartate oxidase: Ddo (126499075).
  Acetate <=> Acetyl-CoA. Acetyl-CoA + H2O <=> CoA + Acetate (R00227, EC 3.1.2.1). Catalysed by acetyl-CoA hydrolase: Acot12 (126508494).
  Acetate <=> Acetyl adenylate. ATP + Acetate <=> Diphosphate + Acetyl adenylate (R00316, EC 6.2.1.1). Catalysed by acetyl-CoA synthetase: Acss1, Acss2.
  Acetyl adenylate <=> Acetyl-CoA. Acetyl adenylate + CoA <=> AMP + Acetyl-CoA (R00236, EC 6.2.1.1). Catalysed by acetyl-CoA synthetase: Acss1, Acss2.
  Acetaldehyde <=> Acetate. Acetaldehyde + NAD+ + H2O <=> Acetate + NADH + H+ (R00710, EC 1.2.1.3). Catalysed by aldehyde dehydrogenase (NAD+): Aldh1b1, Aldh2, Aldh3a2; aldehyde dehydrogenase family 9 member A1: Aldh9a1; aldehyde dehydrogenase family 7 member A1: Aldh7a1.
  Acetaldehyde <=> Acetate. Acetaldehyde + NADP+ + H2O <=> Acetate + NADPH + H+ (R00711, EC 1.2.1.5). Catalysed by aldehyde dehydrogenase (NAD(P)+): 126498443, 126498444, Aldh3b1, Aldh3a1.
  Pyruvate <=> (R)-Lactate. (R)-Lactate + 2 Ferricytochrome c <=> Pyruvate + 2 Ferrocytochrome c + 2 H+ (R00197, EC 1.1.2.4). Catalysed by D-lactate dehydrogenase (cytochrome): Ldhd (126502500).
  Acetyl phosphate <=> Acetate. Acetyl phosphate + H2O <=> Acetate + Orthophosphate (R00317, EC 3.6.1.7). Catalysed by acylphosphatase: Acyp2 (126489561), Acyp1 (126515149).
  Pyruvate <=> Acetyl-CoA. Pyruvate + CoA + NAD+ <=> Acetyl-CoA + CO2 + NADH + H+ (R00209, EC 1.2.1.104). Catalysed by pyruvate dehydrogenase E1 component subunit alpha: Pdha2 (126488334), Pdha1 (126515030); pyruvate dehydrogenase E1 component subunit beta: Pdhb (126513027); dihydrolipoyl dehydrogenase: Dld; pyruvate dehydrogenase E2 component (dihydrolipoyllysine-residue acetyltransferase): Dlat (126510048).
  Pyruvate <=> (S)-Lactate. (S)-Lactate + NAD+ <=> Pyruvate + NADH + H+ (R00703, EC 1.1.1.27). Catalysed by L-lactate dehydrogenase: 126493715, 126493723, Ldhb (126497326), 126497605, 126505665, 126508312.
  Pyruvate <=> L-Cysteine. L-Cysteine + H2O <=> Hydrogen sulfide + Pyruvate + Ammonia (R00782, EC 4.4.1.1, 4.4.1.13). Catalysed by kynurenine---oxoglutarate transaminase / cysteine-S-conjugate beta-lyase / glutamine---phenylpyruvate transaminase: Kyat1, Kyat3; cystathionine gamma-lyase: Cth.
  L-Cystine <=> Thiocysteine. L-Cystine + H2O <=> Pyruvate + Ammonia + Thiocysteine (R02408, EC 4.4.1.1, 4.4.1.13). Catalysed by kynurenine---oxoglutarate transaminase / cysteine-S-conjugate beta-lyase / glutamine---phenylpyruvate transaminase: Kyat1, Kyat3; cystathionine gamma-lyase: Cth.
  L-Cysteate <=> 3-Sulfopyruvate. L-Cysteate + 2-Oxoglutarate <=> 3-Sulfopyruvate + L-Glutamate (R02433, EC 2.6.1.1). Catalysed by aspartate aminotransferase, cytoplasmic: Got1l1, Got1; aspartate aminotransferase, mitochondrial: Got2.
  Pyruvate <=> Mercaptopyruvate. Mercaptopyruvate + Thioredoxin <=> Hydrogen sulfide + Pyruvate + Thioredoxin disulfide (R03105, EC 2.8.1.2). Catalysed by thiosulfate/3-mercaptopyruvate sulfurtransferase: Mpst (126515762), Tst (126515763).
  Mercaptopyruvate <=> L-Cysteine. L-Cysteine + 2-Oxoglutarate <=> Mercaptopyruvate + L-Glutamate (R00895, EC 2.6.1.3). Catalysed by cysteine transaminase: 126490216, 126495170, Cisd1 (126499257).
  3-Sulfinylpyruvate <=> 3-Sulfino-L-alanine. 3-Sulfino-L-alanine + 2-Oxoglutarate <=> 3-Sulfinylpyruvate + L-Glutamate (R02619, EC 2.6.1.1). Catalysed by aspartate aminotransferase, cytoplasmic: Got1l1, Got1; aspartate aminotransferase, mitochondrial: Got2.
  3-Sulfino-L-alanine <=> L-Cysteine. L-Cysteine + Oxygen <=> 3-Sulfino-L-alanine (R00893, EC 1.13.11.20). Catalysed by cysteine dioxygenase: Cdo1 (126506017).
  L-Cysteine + [Enzyme]-cysteine <=> [Enzyme]-S-sulfanylcysteine. [Enzyme]-cysteine + L-Cysteine <=> [Enzyme]-S-sulfanylcysteine + L-Alanine (R07460, EC 2.8.1.7). Catalysed by cysteine desulfurase: Nfs1 (126506821).
  3-Sulfino-L-alanine <=> Hypotaurine. 3-Sulfino-L-alanine <=> Hypotaurine + CO2 (R02466, EC 4.1.1.15, 4.1.1.29). Catalysed by glutamate decarboxylase: Gad1, Gad2; sulfinoalanine decarboxylase / aspartate 1-decarboxylase: Gadl1, Csad.
  Taurine <=> L-Cysteate. L-Cysteate <=> Taurine + CO2 (R01682, EC 4.1.1.15, 4.1.1.29). Catalysed by glutamate decarboxylase: Gad1, Gad2; sulfinoalanine decarboxylase / aspartate 1-decarboxylase: Gadl1, Csad.
  Hypotaurine <=> Taurine. Hypotaurine + NADPH + H+ + Oxygen <=> Taurine + NADP+ + H2O (R12959, EC 1.8.1.-). Catalysed by dimethylaniline monooxygenase (N-oxide forming) / hypotaurine monooxygenase: Fmo5 (126490099), Fmo4 (126511254), Fmo1 (126511255), 126511295, 126511296, 126511302, Fmo2 (126511324), 126511325, 126511326.
  Mercaptopyruvate <=> L-Cysteine. L-Cysteine + 2-Oxoglutarate <=> Mercaptopyruvate + Glutamate (R00896, EC 2.6.1.1). Catalysed by aspartate aminotransferase, cytoplasmic: Got1l1, Got1; aspartate aminotransferase, mitochondrial: Got2.
  Phosphoenolpyruvate <=> Pyruvate. Nucleoside triphosphate + Pyruvate <=> NDP + Phosphoenolpyruvate (R02320, EC 2.7.1.40). Catalysed by pyruvate kinase: Pkm; pyruvate kinase isozymes R/L: Pklr.
  Oxaloacetate <=> L-Aspartate. L-Aspartate + H2O + Oxygen <=> Oxaloacetate + Ammonia + Hydrogen peroxide (R00357, EC 1.4.3.2). Catalysed by L-amino-acid oxidase: Il4i1, 126492502, 126494328, 126513079.
  2-Oxoglutarate <=> Succinyl-CoA. 2-Oxoglutarate + CoA + NAD+ <=> Succinyl-CoA + CO2 + NADH + H+ (R08549, EC 1.2.1.105). Catalysed by 2-oxoglutarate dehydrogenase E1 component: Ogdhl, Ogdh; dihydrolipoyl dehydrogenase: Dld; 2-oxoglutarate dehydrogenase E2 component (dihydrolipoamide succinyltransferase): Dlst.
  D-Glutamate <=> D-Glutamine. D-Glutamine + H2O <=> D-Glutamate + Ammonia (R01579, EC 3.5.1.2). Catalysed by glutaminase: Gls2, Gls.
  D-Glutamate <=> 5-Oxo-D-proline. D-Glutamate <=> 5-Oxo-D-proline + H2O (R01583, EC 4.2.1.48). Catalysed by D-glutamate cyclase: Dglucy (126507214).
  trans,trans-Farnesyl diphosphate <=> Squalene. 2 trans,trans-Farnesyl diphosphate + NADPH + H+ <=> Squalene + 2 Diphosphate + NADP+ (R06223, EC 2.5.1.21). Catalysed by farnesyl-diphosphate farnesyltransferase: Fdft1.
  Lanosterol <=> 4,4-Dimethyl-5alpha-cholesta-8,14,24-trien-3beta-ol. Lanosterol + 6 Reduced ferredoxin + 6 H+ + 3 Oxygen <=> 4,4-Dimethyl-5alpha-cholesta-8,14,24-trien-3beta-ol + Formate + 6 Oxidized ferredoxin + 4 H2O (R12323, EC 1.14.15.36). Catalysed by sterol 14alpha-demethylase: Cyp51a1.
  Zymosterol <=> 5alpha-Cholesta-7,24-dien-3beta-ol (R04804, EC 5.3.3.5). Catalysed by cholestenol Delta-isomerase: Ebp.
  Desmosterol <=> Cholesterol. Cholesterol + NADP+ <=> Desmosterol + H+ + NADPH (R01457, EC 1.3.1.72). Catalysed by Delta24-sterol reductase: Dhcr24.
  7-Dehydrodesmosterol <=> 7-Dehydrocholesterol. 7-Dehydrodesmosterol + NADPH + H+ <=> 7-Dehydrocholesterol + NADP+ (R07507, EC 1.3.1.72). Catalysed by Delta24-sterol reductase: Dhcr24.
  Lathosterol <=> 5alpha-Cholesta-7,24-dien-3beta-ol. Lathosterol + NADP+ <=> 5alpha-Cholesta-7,24-dien-3beta-ol + NADPH + H+ (R05703, EC 1.3.1.72). Catalysed by Delta24-sterol reductase: Dhcr24.
  2-Methylpropanoyl-CoA <=> 2-Methylprop-2-enoyl-CoA. 2-Methylpropanoyl-CoA + Acceptor <=> 2-Methylprop-2-enoyl-CoA + Reduced acceptor (R02661, EC 1.3.8.1, 1.3.8.5, 1.3.8.7, 1.3.99.-). Catalysed by butyryl-CoA dehydrogenase: Acads; acyl-CoA dehydrogenase: Acadm; short-chain 2-methylacyl-CoA dehydrogenase: Acadsb; isobutyryl-CoA dehydrogenase: Acad8 (126512355).
  2-Methylprop-2-enoyl-CoA <=> (S)-3-Hydroxyisobutyryl-CoA. 2-Methylprop-2-enoyl-CoA + H2O <=> (S)-3-Hydroxyisobutyryl-CoA (R04224, EC 4.2.1.17). Catalysed by enoyl-CoA hydratase: Echs1; enoyl-CoA hydratase / 3-hydroxyacyl-CoA dehydrogenase / 3,2-trans-enoyl-CoA isomerase: Ehhadh; enoyl-CoA hydratase / long-chain 3-hydroxyacyl-CoA dehydrogenase: Hadha.
  (S)-3-Hydroxyisobutyryl-CoA <=> (S)-3-Hydroxyisobutyrate. (S)-3-Hydroxyisobutyryl-CoA + H2O <=> CoA + (S)-3-Hydroxyisobutyrate (R05064, EC 3.1.2.4). Catalysed by 3-hydroxyisobutyryl-CoA hydrolase: Hibch.
  (S)-3-Hydroxyisobutyrate <=> (S)-Methylmalonate semialdehyde. (S)-3-Hydroxyisobutyrate + NAD+ <=> (S)-Methylmalonate semialdehyde + NADH + H+ (R05066, EC 1.1.1.31). Catalysed by 3-hydroxyisobutyrate dehydrogenase: Hibadh (126509528).
  (S)-Methylmalonate semialdehyde <=> Propanoyl-CoA. (S)-Methylmalonate semialdehyde + CoA + NAD+ <=> Propanoyl-CoA + CO2 + NADH + H+ (R00935, EC 1.2.1.27). Catalysed by malonate-semialdehyde dehydrogenase (acetylating) / methylmalonate-semialdehyde dehydrogenase: Aldh6a1.
  (S)-Methylmalonate semialdehyde <=> Methylmalonate. (S)-Methylmalonate semialdehyde + NAD+ + H2O <=> Methylmalonate + NADH + H+ (R03869, EC 1.2.1.3). Catalysed by aldehyde dehydrogenase (NAD+): Aldh1b1, Aldh2, Aldh3a2; aldehyde dehydrogenase family 9 member A1: Aldh9a1; aldehyde dehydrogenase family 7 member A1: Aldh7a1.
  (S)-Methylmalonate semialdehyde <=> Methylmalonate. Methylmalonate + Hydrogen peroxide <=> (S)-Methylmalonate semialdehyde + Oxygen + H2O (R03871, EC 1.2.3.1). Catalysed by aldehyde oxidase: 126511776, 126511844, 126511892.
  (S)-Methylmalonate semialdehyde <=> L-3-Aminoisobutanoate. L-3-Aminoisobutanoate + 2-Oxoglutarate <=> (S)-Methylmalonate semialdehyde + L-Glutamate (R04188, EC 2.6.1.22). Catalysed by 4-aminobutyrate aminotransferase / (S)-3-amino-2-methylpropionate transaminase: Abat.
  2-Methylpropanoyl-CoA <=> [Dihydrolipoyllysine-residue (2-methylpropanoyl)transferase] S-(2-methylpropanoyl)dihydrolipoyllysine. 2-Methylpropanoyl-CoA + Enzyme N6-(dihydrolipoyl)lysine <=> CoA + [Dihydrolipoyllysine-residue (2-methylpropanoyl)transferase] S-(2-methylpropanoyl)dihydrolipoyllysine (R02662, EC 2.3.1.168). Catalysed by 2-oxoisovalerate dehydrogenase E2 component (dihydrolipoyl transacylase): Dbt.
  (9Z,12Z,15Z)-Octadecatrienoic acid <=> Phosphatidylcholine. Phosphatidylcholine + H2O <=> 1-Acyl-sn-glycero-3-phosphocholine + (9Z,12Z,15Z)-Octadecatrienoic acid (R07859, EC 3.1.1.4). Catalysed by secretory phospholipase A2: 126490690, Pla2g1b (126494304), Pla2g3 (126500971), Pla2g12b (126502271), Pla2g2f (126506753), Pla2g2c (126507761), Pla2g2d (126508280), Pla2g12a (126508436), Pla2g5 (126509287), 126509293, Pla2g2e (126509322), 126509333; phospholipase B1, membrane-associated: Plb1 (126494311); cytosolic phospholipase A2: Pla2g4c (126494649), Pla2g4d (126495156), Pla2g4b (126495559), Pla2g4e (126496837), Pla2g4f (126496849), Pla2g4a (126514185); calcium-independent phospholipase A2: Pla2g6 (126515802); HRAS-like suppressor 3: 126498664.
  Phosphatidylcholine <=> Phosphatidate. Phosphatidylcholine + H2O <=> Phosphatidate + Choline (R01310, EC 3.1.4.4). Catalysed by phospholipase D1/2: Pld1 (126501433), Pld2 (126514028); phospholipase D3/4: Pld3 (126492548), Pld4 (126509139).
  Phosphatidylcholine <=> Phosphatidylserine. Phosphatidylcholine + L-Serine <=> Phosphatidylserine + Choline (R07377). Catalysed by phosphatidylserine synthase 1: Ptdss1 (126513826).
  (9Z,12Z,15Z)-Octadecatrienoic acid <=> Phosphatidylcholine. Phosphatidylcholine + H2O <=> 2-Acyl-sn-glycero-3-phosphocholine + (9Z,12Z,15Z)-Octadecatrienoic acid (R07860, EC 3.1.1.32). Catalysed by HRAS-like suppressor 3: 126498664.
  Phenylpyruvate <=> 2-Hydroxyphenylacetate. Phenylpyruvate + Oxygen <=> 2-Hydroxyphenylacetate + CO2 (R01372, EC 1.13.11.27). Catalysed by 4-hydroxyphenylpyruvate dioxygenase: Hpd.
  Phenylpyruvate <=> 2-Hydroxy-3-phenylpropenoate (R01378, EC 5.3.2.1). Catalysed by phenylpyruvate tautomerase: 126488691, Mif (126502305).
  L-Phenylalanine <=> Phenylpyruvate. L-Phenylalanine + H2O + Oxygen <=> Phenylpyruvate + Ammonia + Hydrogen peroxide (R00689, EC 1.4.3.2). Catalysed by L-amino-acid oxidase: Il4i1, 126492502, 126494328, 126513079.
  Phenylacetic acid <=> Phenylacetaldehyde. Phenylacetaldehyde + NAD+ + H2O <=> Phenylacetic acid + NADH + H+ (R02536, EC 1.2.1.5). Catalysed by aldehyde dehydrogenase (NAD(P)+): 126498443, 126498444, Aldh3b1, Aldh3a1.
  Phenylacetic acid <=> Phenylacetaldehyde. Phenylacetaldehyde + NADP+ + H2O <=> Phenylacetic acid + NADPH + H+ (R02537, EC 1.2.1.5). Catalysed by aldehyde dehydrogenase (NAD(P)+): 126498443, 126498444, Aldh3b1, Aldh3a1.
  3-Fumarylpyruvate <=> Fumarate + Pyruvate. 3-Fumarylpyruvate + H2O <=> Fumarate + Pyruvate (R01085, EC 3.7.1.5). Catalysed by acylpyruvate hydrolase: Fahd1 (126489361).
  Gentisate aldehyde <=> 2,5-Dihydroxybenzoate. 2,5-Dihydroxybenzoate + Hydrogen peroxide <=> Gentisate aldehyde + Oxygen + H2O (R02657, EC 1.2.3.1). Catalysed by aldehyde oxidase: 126511776, 126511844, 126511892.
  L-Phenylalanine <=> Phenethylamine. L-Phenylalanine <=> Phenethylamine + CO2 (R00699, EC 4.1.1.28). Catalysed by aromatic-L-amino-acid/L-tryptophan decarboxylase: Ddc.
  L-Phenylalanine <=> L-Tyrosine. Tetrahydrobiopterin + L-Phenylalanine + Oxygen <=> Dihydrobiopterin + L-Tyrosine + H2O (R01795, EC 1.14.16.1). Catalysed by phenylalanine-4-hydroxylase: Pah (126503746).
  L-Tyrosine + 3,4-Dihydroxy-L-phenylalanine <=> Dopaquinone. 3,4-Dihydroxy-L-phenylalanine + L-Tyrosine + Oxygen <=> Dopaquinone + 3,4-Dihydroxy-L-phenylalanine + H2O (R02078, EC 1.14.18.1). Catalysed by tyrosinase: Tyr.
  3-(4-Hydroxyphenyl)pyruvate <=> 2-Hydroxy-3-(4-hydroxyphenyl)propenoate (R03342, EC 5.3.2.1). Catalysed by phenylpyruvate tautomerase: 126488691, Mif.
  4-Hydroxyphenylacetaldehyde <=> 4-Hydroxyphenylacetate. 4-Hydroxyphenylacetaldehyde + NAD+ + H2O <=> 4-Hydroxyphenylacetate + NADH + H+ (R02695, EC 1.2.1.5). Catalysed by aldehyde dehydrogenase (NAD(P)+): 126498443, 126498444, Aldh3b1, Aldh3a1.
  4-Hydroxyphenylacetaldehyde <=> 4-Hydroxyphenylacetate. 4-Hydroxyphenylacetaldehyde + NADP+ + H2O <=> 4-Hydroxyphenylacetate + NADPH + H+ (R02697, EC 1.2.1.5). Catalysed by aldehyde dehydrogenase (NAD(P)+): 126498443, 126498444, Aldh3b1, Aldh3a1.
  Mandelonitrile <=> Prunasin. Prunasin + H2O <=> Mandelonitrile + D-Glucose (R02558, EC 3.2.1.21). Catalysed by beta-glucosidase: 126506494.

This pathway is Metabolic pathways - Alexandromys fortis (reed vole).
KEGG pathway mfot01100
